AGORA2 Escherichia coli KTE36: Tryptophan metabolism
Organism: Escherichia coli KTE36
18 reactions and 29 genes.

- 5-hydroxy-L-tryptophan + H+ → CO2 + Serotonin in the cytosol. 5-Hydroxy-L-Tryptophan Decarboxy-Lyase (EC 4.1.1.28), encoded by WP_001005579.1 or WG3_RS18190.
- 5-hydroxykynurenine + H+ → 5-Hydroxykynurenamine + CO2 in the cytosol. 5-Hydroxykynurenamine Decarboxy-Lyase (EC 4.1.1.28), encoded by WG3_RS18190 or WP_001005579.1.
- 2 Acetyl-CoA ⇌ Acetoacetyl-CoA + CoA in the cytosol. Acetyl Coenzyme A C-Acetyltransferase (EC 2.3.1.9), encoded by (WP_000438692.1 or WG3_RS13185 or WG3_RS19330 or WG3_RS12570 or WP_000531914.1) or (WP_000786515.1 or WG3_RS02545 or WP_000656018.1 or WG3_RS19330 or WG3_RS13185 or WG3_RS12570).
- chorismate + L-glutamine → anthranilate + L-glutamate + H+ + Pyruvate in the cytosol. anthranilate synthase (EC 4.1.3.27), encoded by 1169353.3.1913_1.peg or 1169353.3.2747_1.peg.
- anthranilate + 5-Phospho-alpha-D-ribose 1-diphosphate → Diphosphate + N-(5-Phospho-D-ribosyl)anthranilate in the cytosol. anthranilate phosphoribosyltransferase (EC 2.4.2.18), encoded by 1169353.3.1912_5.peg.
- N-(5-Phospho-D-ribosyl)anthranilate ⇌ 1-(2-Carboxyphenylamino)-1-deoxy-D-ribulose 5-phosphate in the cytosol. phosphoribosylanthranilate isomerase (EC 5.3.1.24), encoded by 1169353.3.1911_9_6.peg.
- 1-(2-Carboxyphenylamino)-1-deoxy-D-ribulose 5-phosphate + H+ → C-(3-Indolyl)-glycerol 3-phosphate + CO2 + H2O in the cytosol. indole-3-glycerol-phosphate synthase (EC 4.1.1.48), encoded by 1169353.3.1911_9_6.peg.
- C-(3-Indolyl)-glycerol 3-phosphate + L-serine → Glyceraldehyde 3-phosphate + H2O + L-tryptophan in the cytosol. tryptophan synthase (indoleglycerol phosphate) (EC 4.2.1.20), encoded by 1169353.3.1909_10.peg or 1169353.3.1910_11.peg.
- C-(3-Indolyl)-glycerol 3-phosphate ⇌ Glyceraldehyde 3-phosphate + Indole in the cytosol. (1S,2R)-1-C-(indol-3-yl)glycerol 3-phosphate (EC 4.2.1.20), encoded by (WG3_RS10270 and WG3_RS10275) or WG3_RS16010.
- Indole + L-serine → H2O + L-tryptophan in the cytosol. tryptophan synthase (indole) (EC 4.2.1.122, 4.2.1.20), encoded by (WG3_RS10275 and WG3_RS10270) or WG3_RS16010.
- H+ + L-tryptophan → CO2 + Tryptamine in the cytosol. L-Tryptophan Decarboxy-Lyase (EC 4.1.1.28), encoded by WP_001005579.1 or WG3_RS18190.
- O2 + L-tryptophan → CO2 + H2O + Indole-3-acetamide in the cytosol. Tryptophan 2-monooxygenase (EC 1.13.12.3), no gene assigned.
- H2O + L-tryptophan → Indole + Ammonium + Pyruvate in the cytosol. Tryptophanase (L-tryptophan) irreversible, no gene assigned.
- chorismate + Ammonium → anthranilate + H2O + H+ + Pyruvate in the cytosol. anthranilate synthase 2 (EC 4.1.3.27), encoded by (WG3_RS10260 and WG3_RS10255) or (WG3_RS16170 or WP_000052212.1).
- 5-(beta-Formylethyl)-4,6-dihydroxypicolinate + H2O + NADP+ ⇌ 5-(beta-Carboxyethyl)-4,6-dihydroxypicolinate + 2 H+ + NADPH in the cytosol. 5-(2-Formylethyl)-4,6-dihydroxypicolinate: NADP+ Oxidoreductase, encoded by WP_001289165.1 or WG3_RS21690 or WP_000799953.1.
- 5-(beta-Formylethyl)-4,6-dihydroxypicolinate + H2O + NAD+ ⇌ 5-(beta-Carboxyethyl)-4,6-dihydroxypicolinate + 2 H+ + NADH in the cytosol. 5-(2-Formylethyl)-4,6-dihydroxypicolinate: NAD+ Oxidoreductase, encoded by WP_001289165.1 or WP_000799953.1 or WG3_RS21690.
- 2 3-hydroxyanthranilate + 4 O2 → Cinnavalininate + 2 Hydrogen peroxide + 4 H+ + 2 superoxide in the cytosol. Catalase (EC 1.11.1.6), encoded by WG3_RS07535 or WG3_RS18255.
- cis,cis-2-amino-3-(3-oxoprop-1-enyl)but-2-enedioate + H+ → 2-aminomuconate 6-semialdehyde(1-) + CO2 in the cytosol. Picolinic Acid Decarboxylase (EC 4.1.1.45), encoded by WP_001329974.1.